Pathway: Teichoic acid biosynthesis - Sphingopyxis sp. BSN-002
KEGG pathway spbs00552
Organism: Sphingopyxis sp. BSN-002 (Prokaryotes > Bacteria > Alphaproteobacteria > Sphingopyxis)
The steps and any description are KEGG's general ones. This genome's genes are matched to them by orthology.
Class: Metabolism > Glycan biosynthesis and metabolism

Reactions:
* di-trans,poly-cis-Undecaprenyl diphosphate => di-trans,poly-cis-Undecaprenyl phosphate. di-trans,poly-cis-Undecaprenyl diphosphate + H2O <=> di-trans,poly-cis-Undecaprenyl phosphate + Orthophosphate (R05627, EC 3.6.1.27). Catalysed by undecaprenyl-diphosphatase: L7H23_06565.
* UDP-N-acetyl-alpha-D-glucosamine => UDP-2-acetamido-4-dehydro-2,6-dideoxyglucose. UDP-N-acetyl-alpha-D-glucosamine <=> UDP-2-acetamido-4-dehydro-2,6-dideoxyglucose + H2O (R10266, EC 4.2.1.135). Catalysed by UDP-N-acetylglucosamine 4,6-dehydratase: L7H23_03795.
